A KEGG organism pathway
Organism: Mesoplasma florum L1 (Prokaryotes > Bacteria > Mycoplasmatota > Mesoplasma)
Genes are placed on KEGG's reference pathway by orthology. The organism may not use every step.

## Genes
  Mfl561: 30S ribosomal protein S2 [K02967]
  Mfl129: 30S ribosomal protein S3 [K02982]
  Mfl586: 30S ribosomal protein S4 [K02986]
  Mfl140: 30S ribosomal protein S5 [K02988]
  Mfl080: 30S ribosomal protein S6 [K02990]
  Mfl623: 30S ribosomal protein S7 [K02992]
  Mfl137: 30S ribosomal protein S8 [K02994]
  Mfl492: 30S ribosomal protein S9 [K02996]
  Mfl122: 30S ribosomal protein S10 [K02946]
  Mfl149: 30S ribosomal protein S11 [K02948]
  Mfl624: 30S ribosomal protein S12 [K02950]
  Mfl148: 30S ribosomal protein S13 [K02952]
  Mfl136: 30S ribosomal protein S14 [K02954]
  Mfl284: 30S ribosomal protein S15 [K02956]
  Mfl542: 30S ribosomal protein S16 [K02959]
  Mfl132: 30S ribosomal protein S17 [K02961]
  Mfl082: 30S ribosomal protein S18 [K02963]
  Mfl127: 30S ribosomal protein S19 [K02965]
  Mfl368.1: 30S ribosomal protein S20 [K02968]
  Mfl362.1: 30S ribosomal protein S21 [K02970]
  Mfl608: 50S ribosomal protein L1 [K02863]
  Mfl126: 50S ribosomal protein L2 [K02886]
  Mfl123: 50S ribosomal protein L3 [K02906]
  Mfl124: 50S ribosomal protein L4 [K02926]
  Mfl135: 50S ribosomal protein L5 [K02931]
  Mfl138: 50S ribosomal protein L6 [K02933]
  Mfl601: 50S ribosomal protein L7/L12 [K02935]
  Mfl083: 50S ribosomal protein L9 [K02939]
  Mfl602: 50S ribosomal protein L10 [K02864]
  Mfl609: 50S ribosomal protein L11 [K02867]
  Mfl493: 50S ribosomal protein L13 [K02871]
  Mfl133: 50S ribosomal protein L14 [K02874]
  Mfl141: 50S ribosomal protein L15 [K02876]
  Mfl130: 50S ribosomal protein L16 [K02878]
  Mfl151: 50S ribosomal protein L17 [K02879]
  Mfl139: 50S ribosomal protein L18 [K02881]
  Mfl539: 50S ribosomal protein L19 [K02884]
  Mfl190: 50S ribosomal protein L20 [K02887]
  Mfl441: 50S ribosomal protein L21 [K02888]
  Mfl128: 50S ribosomal protein L22 [K02890]
  Mfl125: 50S ribosomal protein L23 [K02892]
  Mfl134: 50S ribosomal protein L24 [K02895]
  Mfl439: 50S ribosomal protein L27 [K02899]
  Mfl227: 50S ribosomal protein L28 [K02902]
  Mfl131: 50S ribosomal protein L29 [K02904]
  Mfl638: 50S ribosomal protein L31 [K02909]
  Mfl396: 50S ribosomal protein L32 [K02911]
  Mfl089: 50S ribosomal protein L33 [K02913]
  Mfl380: 50S ribosomal protein L33 [K02913]
  Mfl682.1: 50S ribosomal protein L34 [K02914]
  Mfl189: 50S ribosomal protein L35 [K02916]
  Mfl147: 50S ribosomal protein L36 [K02919]

Name of this pathway: Ribosome - Mesoplasma florum L1
KEGG pathway mfl03010
Class: Genetic Information Processing > Translation
